Pathway: Sulfur cycle - Brucella abortus S19
KEGG pathway bmc01320
Organism: Brucella abortus S19 (Prokaryotes > Bacteria > Alphaproteobacteria > Brucella)
The steps and any description are KEGG's general ones. This genome's genes are matched to them by orthology.
Class: Pathway map

Assimilatory sulfate reduction, sulfate => H2S (module M00176, partly present):
(1) Sulfate => Adenylyl sulfate. ATP + Sulfate <=> Diphosphate + Adenylyl sulfate (R00529, EC 2.7.7.4). Catalysed by bifunctional enzyme CysN/CysC: BAbS19_I01830; sulfate adenylyltransferase subunit 2: BAbS19_I01820.
(2) Adenylyl sulfate => 3'-Phosphoadenylyl sulfate. ATP + Adenylyl sulfate <=> ADP + 3'-Phosphoadenylyl sulfate (R00509, EC 2.7.1.25). Catalysed by bifunctional enzyme CysN/CysC: BAbS19_I01830.
(3) 3'-Phosphoadenylyl sulfate => Sulfite. Thioredoxin + 3'-Phosphoadenylyl sulfate <=> Thioredoxin disulfide + Sulfite + Adenosine 3',5'-bisphosphate (R02021, EC 1.8.4.8). Catalysed by phosphoadenosine phosphosulfate reductase: BAbS19_I01730.
(4) Sulfite => Hydrogen sulfide. Hydrogen sulfide + 3 NADP+ + 3 H2O <=> Sulfite + 3 NADPH + 3 H+ (R00858, EC 1.8.1.2). Catalysed by sulfite reductase (NADPH) hemoprotein beta-component: BAbS19_I01720.

Further reactions:
Thiosulfate => Tetrathionate. 2 Thiosulfate + 2 Ferricytochrome c <=> Tetrathionate + 2 Ferrocytochrome c (R00029, EC 1.8.2.2). Catalysed by thiosulfate dehydrogenase: BAbS19_II07870.
Hydrogen sulfide => L-Cysteine. O-Acetyl-L-serine + Hydrogen sulfide <=> L-Cysteine + Acetate (R00897, EC 2.5.1.47). Catalysed by cysteine synthase: BAbS19_I09950, BAbS19_I18470.

Modules complete in this genome:
Cysteine biosynthesis, serine => cysteine (M00021)
